TCA cycle V (2-oxoglutarate synthase) in an organism or community that the file does not name
Subsystem of GCA_000024265.1 (dienerlab/2026_strain_course), a genome-scale metabolic model of an organism or community that the file does not name. It holds 25 reactions and 4 genes.

1. (S)-malate:NAD+ oxidoreductase, EC 1.1.1.37
   NAD + L-Malate <-> H+ + NADH + Oxaloacetate  (cytosol)
   Genes: CP001726_1_1138
   KEGG R00342; MetaNetX MNXR101439

2. acetyl-CoA:oxaloacetate C-acetyltransferase (thioester-hydrolysing), EC 2.3.3.3, 2.3.3.16, 2.3.3.1
   H2O + Acetyl-CoA + Oxaloacetate -> H+ + CoA + Citrate  (cytosol)
   KEGG R00351; MetaNetX MNXR96920

3. citrate hydroxymutase, EC 4.2.1.3
   Citrate <-> Isocitrate  (cytosol)
   Genes: CP001726_1_2329
   KEGG R01324; MetaNetX MNXR95384

4. Isocitrate:NADP+ oxidoreductase (decarboxylating), EC 1.1.1.42
   NADP + Isocitrate -> CO2 + 2-Oxoglutarate + NADPH  (cytosol)
   Genes: CP001726_1_1456 or CP001726_1_2330
   KEGG R00267; MetaNetX MNXR100781

5. Isocitrate:NADP+ oxidoreductase (decarboxylating), EC 1.1.1.42
   NADP + Isocitrate <-> H+ + NADPH + Oxalosuccinate  (cytosol)
   Genes: CP001726_1_1456 or CP001726_1_2330
   KEGG R01899; MetaNetX MNXR105340

6. oxalosuccinate carboxy-lyase (2-oxoglutarate-forming), EC 1.1.1.42
   H+ + Oxalosuccinate -> CO2 + 2-Oxoglutarate  (cytosol)
   Genes: CP001726_1_1456 or CP001726_1_2330
   KEGG R00268; MetaNetX MNXR105305

7. Isocitrate:NADP+ oxidoreductase, EC 1.1.1.42
   NADP + D-threo-Isocitric acid <-> H+ + NADPH + Oxalosuccinate  (cytosol)
   Genes: CP001726_1_1456 or CP001726_1_2330

8. Isocitrate:NADP+ oxidoreductase, EC 1.1.1.42
   NADP + D-erythro-Isocitric acid <-> H+ + NADPH + Oxalosuccinate  (cytosol)
   Genes: CP001726_1_1456 or CP001726_1_2330

9. isocitrate hydro-lyase (cis-aconitate-forming), EC 4.2.1.3
   Isocitrate <-> H2O + cis-Aconitate  (cytosol)
   Genes: CP001726_1_2329
   KEGG R01900; MetaNetX MNXR95387

10. citrate hydro-lyase (cis-aconitate-forming), EC 4.2.1.3
   Citrate <-> H2O + cis-Aconitate  (cytosol)
   Genes: CP001726_1_2329
   KEGG R01325; MetaNetX MNXR95386

11. isocitrate hydro-lyase (cis-aconitate-forming), EC 4.2.1.3
   D-threo-Isocitric acid <-> H2O + cis-Aconitate  (cytosol)
   Genes: CP001726_1_2329

12. isocitrate hydro-lyase (cis-aconitate-forming), EC 4.2.1.3
   D-erythro-Isocitric acid <-> H2O + cis-Aconitate  (cytosol)
   Genes: CP001726_1_2329

13. citrate hydroxymutase, EC 4.2.1.3
   Citrate <-> D-threo-Isocitric acid  (cytosol)
   Genes: CP001726_1_2329

14. Isocitrate:NADP+ oxidoreductase (decarboxylating), EC 1.1.1.42
   NADP + D-threo-Isocitric acid -> CO2 + 2-Oxoglutarate + NADPH  (cytosol)
   Genes: CP001726_1_1456 or CP001726_1_2330

15. citrate hydroxymutase, EC 4.2.1.3
   Citrate <-> D-erythro-Isocitric acid  (cytosol)
   Genes: CP001726_1_2329

16. Isocitrate:NADP+ oxidoreductase (decarboxylating), EC 1.1.1.42
   NADP + D-erythro-Isocitric acid -> CO2 + 2-Oxoglutarate + NADPH  (cytosol)
   Genes: CP001726_1_1456 or CP001726_1_2330

17. (S)-malate hydro-lyase (fumarate-forming), EC 4.2.1.2
   L-Malate <-> H2O + Fumarate  (cytosol)
   KEGG R01082; MetaNetX MNXR99705

18. fumarate reductase, EC 1.3.5.1
   Fumarate + Menaquinol 8 -> Succinate + Menaquinone 8  (cytosol)

19. fumarate reductase complex (i.e. FRD, involved in anaerobic respiration, repressed in aerobic respiration), EC 1.3.5.1
   Succinate + Ubiquinone-8 -> Fumarate + Ubiquinol-8  (cytosol)

20. fumarate reductase, EC 1.3.5.1
   Fumarate + 2-Demethylmenaquinol 8 -> Succinate + 2-Demethylmenaquinone 8  (cytosol)

21. Succinic dehydrogenase, EC 1.3.5.1
   Succinate + Ubiquinone-6 -> Fumarate + Ubiquinol-6  (cytosol)

22. fumarate reductase, EC 1.3.5.1
   Fumarate + Menaquinol6 -> Succinate + Menaquinone6  (cytosol)

23. succinate dehydrogenase (menaquinol 7:0 proton), EC 1.3.5.1
   Fumarate [cytosol] + mql7 [extracellular space] <-> Succinate [cytosol] + Menaquinone 7 [extracellular space]

24. succinate dehydrogenase (methylmenaquinol 7: 0proton), EC 1.3.5.1
   Fumarate [cytosol] + methymenaquinol 7 [extracellular space] -> Succinate [cytosol] + methylmenaquinone 7 [extracellular space]

25. 3-(3,5-Diiodo-4-hydroxyphenyl)lactate:NAD+ oxidoreductase, EC 1.1.1.37
   NAD + 3-(3,5-Diiodo-4-hydroxyphenyl)lactate <-> H+ + NADH + 3,5-Diiodo-4-hydroxyphenylpyruvate  (cytosol)
   Genes: CP001726_1_1138
   KEGG R03431; MetaNetX MNXR108165

Genes: CP001726_1_1456, CP001726_1_2330, CP001726_1_1138, CP001726_1_2329